ecModel_batch (SysBioChalmers/EnzymeConstrained_humanModels): Tricarboxylic acid cycle and glyoxylate/dicarboxylate metabolism
Organism: Homo sapiens
170 reactions and 53 genes.

1. HMR_8774
   H+ + hydroxypyruvate → CO2 + glycolaldehyde  (cytosol)

2. (arm) (arm_HMR_8775)
   glycolaldehyde + H2O + NAD+ → pmet_HMR_8775  (cytosol)
   Genes: ALDH3B1 or ALDH3A2 or ALDH3A1 or ALDH3B2 or ALDH9A1 or ALDH7A1 or ALDH1A3

3. (No1) (HMR_8775No1)
   6.132e-06 prot_P43353 [extracellular] + pmet_HMR_8775 [cytosol] → glycolate [cytosol] + 2 H+ [cytosol] + NADH [cytosol]
   Genes: ALDH3B1

4. (No2) (HMR_8775No2)
   7.9365e-05 prot_P51648 [extracellular] + pmet_HMR_8775 [cytosol] → glycolate [cytosol] + 2 H+ [cytosol] + NADH [cytosol]
   Genes: ALDH3A2

5. (No3) (HMR_8775No3)
   6.132e-06 prot_P30838 [extracellular] + pmet_HMR_8775 [cytosol] → glycolate [cytosol] + 2 H+ [cytosol] + NADH [cytosol]
   Genes: ALDH3A1

6. (No4) (HMR_8775No4)
   6.132e-06 prot_P48448 [extracellular] + pmet_HMR_8775 [cytosol] → glycolate [cytosol] + 2 H+ [cytosol] + NADH [cytosol]
   Genes: ALDH3B2

7. (No5) (HMR_8775No5)
   7.9365e-05 prot_P49189 [extracellular] + pmet_HMR_8775 [cytosol] → glycolate [cytosol] + 2 H+ [cytosol] + NADH [cytosol]
   Genes: ALDH9A1

8. (No6) (HMR_8775No6)
   7.9365e-05 prot_P49419 [extracellular] + pmet_HMR_8775 [cytosol] → glycolate [cytosol] + 2 H+ [cytosol] + NADH [cytosol]
   Genes: ALDH7A1

9. (No7) (HMR_8775No7)
   6.132e-06 prot_P47895 [extracellular] + pmet_HMR_8775 [cytosol] → glycolate [cytosol] + 2 H+ [cytosol] + NADH [cytosol]
   Genes: ALDH1A3

10. (reversible) (arm) (arm_HMR_8773_REV)
   DHAP + glycolaldehyde → pmet_HMR_8773_REV  (cytosol)
   Genes: ALDOC or ALDOB or ALDOA or LOC112694756

11. (reversible) (No1) (HMR_8773_REVNo1)
   4.6529e-06 prot_P09972 [extracellular] + pmet_HMR_8773_REV [cytosol] → D-xylulose-1-phosphate [cytosol]
   Genes: ALDOC

12. (arm) (arm_HMR_8773)
   D-xylulose-1-phosphate → pmet_HMR_8773  (cytosol)
   Genes: ALDOC or ALDOB or ALDOA or LOC112694756

13. (No1) (HMR_8773No1)
   4.6529e-06 prot_P09972 [extracellular] + pmet_HMR_8773 [cytosol] → DHAP [cytosol] + glycolaldehyde [cytosol]
   Genes: ALDOC

14. (No2) (HMR_8773No2)
   4.6529e-06 prot_P05062 [extracellular] + pmet_HMR_8773 [cytosol] → DHAP [cytosol] + glycolaldehyde [cytosol]
   Genes: ALDOB

15. (No3) (HMR_8773No3)
   4.6529e-06 prot_P04075 [extracellular] + pmet_HMR_8773 [cytosol] → DHAP [cytosol] + glycolaldehyde [cytosol]
   Genes: ALDOA

16. (reversible) (No2) (HMR_8773_REVNo2)
   4.6529e-06 prot_P05062 [extracellular] + pmet_HMR_8773_REV [cytosol] → D-xylulose-1-phosphate [cytosol]
   Genes: ALDOB

17. (reversible) (No3) (HMR_8773_REVNo3)
   4.6529e-06 prot_P04075 [extracellular] + pmet_HMR_8773_REV [cytosol] → D-xylulose-1-phosphate [cytosol]
   Genes: ALDOA

18. HMR_8777
   H+ + hydroxypyruvate → CO2 + glycolaldehyde  (mitochondria)

19. (arm) (arm_HMR_8778)
   glycolaldehyde + H2O + NAD+ → pmet_HMR_8778  (mitochondria)
   Genes: ALDH3A2 or ALDH2 or ALDH1B1 or ALDH9A1 or ALDH7A1

20. (No1) (HMR_8778No1)
   7.9365e-05 prot_P51648 [extracellular] + pmet_HMR_8778 [mitochondria] → glycolate [mitochondria] + 2 H+ [mitochondria] + NADH [mitochondria]
   Genes: ALDH3A2

21. (No2) (HMR_8778No2)
   7.9365e-05 prot_P05091 [extracellular] + pmet_HMR_8778 [mitochondria] → glycolate [mitochondria] + 2 H+ [mitochondria] + NADH [mitochondria]
   Genes: ALDH2

22. (No3) (HMR_8778No3)
   7.9365e-05 prot_P30837 [extracellular] + pmet_HMR_8778 [mitochondria] → glycolate [mitochondria] + 2 H+ [mitochondria] + NADH [mitochondria]
   Genes: ALDH1B1

23. (No4) (HMR_8778No4)
   7.9365e-05 prot_P49189 [extracellular] + pmet_HMR_8778 [mitochondria] → glycolate [mitochondria] + 2 H+ [mitochondria] + NADH [mitochondria]
   Genes: ALDH9A1

24. (No5) (HMR_8778No5)
   7.9365e-05 prot_P49419 [extracellular] + pmet_HMR_8778 [mitochondria] → glycolate [mitochondria] + 2 H+ [mitochondria] + NADH [mitochondria]
   Genes: ALDH7A1

25. (No1) (HMR_4465No1)
   H+ [cytosol] + hydroxypyruvate [cytosol] + NADPH [cytosol] + 4.2735e-06 prot_Q9UBQ7 [extracellular] → glycerate [cytosol] + NADP+ [cytosol]
   Genes: GRHPR

26. HMR_8781
   ATP + glycerate → 2-phospho-D-glycerate + ADP + H+  (cytosol)

27. (arm) (arm_HMR_7706)
   glycolate + O2 → pmet_HMR_7706  (peroxisome)
   Genes: HAO1 or HAO2

28. (No1) (HMR_7706No1)
   8.9031e-06 prot_Q9UJM8 [extracellular] + pmet_HMR_7706 [peroxisome] → glyoxalate [peroxisome] + H2O2 [peroxisome]
   Genes: HAO1

29. (arm) (arm_HMR_7704)
   glyoxalate + H2O + O2 → pmet_HMR_7704  (peroxisome)
   Genes: HAO1 or HAO2

30. (No1) (HMR_7704No1)
   5.9102e-05 prot_Q9UJM8 [extracellular] + pmet_HMR_7704 [peroxisome] → H+ [peroxisome] + H2O2 [peroxisome] + oxalate [peroxisome]
   Genes: HAO1

31. (No2) (HMR_7704No2)
   5.9102e-05 prot_Q9NYQ3 [extracellular] + pmet_HMR_7704 [peroxisome] → H+ [peroxisome] + H2O2 [peroxisome] + oxalate [peroxisome]
   Genes: HAO2

32. (No2) (HMR_7706No2)
   8.9031e-06 prot_Q9NYQ3 [extracellular] + pmet_HMR_7706 [peroxisome] → glyoxalate [peroxisome] + H2O2 [peroxisome]
   Genes: HAO2

33. (No1) (HMR_8772No1)
   ATP [cytosol] + D-xylulose [cytosol] + 2.5025e-05 prot_P50053 [extracellular] → ADP [cytosol] + D-xylulose-1-phosphate [cytosol] + H+ [cytosol]
   Genes: KHK

34. (No1) (HMR_8779No1)
   glyoxalate [mitochondria] + H+ [mitochondria] + NADPH [mitochondria] + 3.3029e-06 prot_Q9UBQ7 [extracellular] → glycolate [mitochondria] + NADP+ [mitochondria]
   Genes: GRHPR

35. (arm) (arm_HMR_8780)
   glyoxalate + H2O + NAD+ → pmet_HMR_8780  (cytosol)
   Genes: LDHB or UEVLD or LDHC or LDHAL6A or LDHD or LDHAL6B

36. (No1) (HMR_8780No1)
   4.6296e-06 prot_P07195 [extracellular] + pmet_HMR_8780 [cytosol] → 2 H+ [cytosol] + NADH [cytosol] + oxalate [cytosol]
   Genes: LDHB

37. (No2) (HMR_8780No2)
   4.6296e-06 prot_Q8IX04 [extracellular] + pmet_HMR_8780 [cytosol] → 2 H+ [cytosol] + NADH [cytosol] + oxalate [cytosol]
   Genes: UEVLD

38. (No3) (HMR_8780No3)
   4.6296e-06 prot_P07864 [extracellular] + pmet_HMR_8780 [cytosol] → 2 H+ [cytosol] + NADH [cytosol] + oxalate [cytosol]
   Genes: LDHC

39. (No4) (HMR_8780No4)
   4.6296e-06 prot_Q6ZMR3 [extracellular] + pmet_HMR_8780 [cytosol] → 2 H+ [cytosol] + NADH [cytosol] + oxalate [cytosol]
   Genes: LDHAL6A

40. (No5) (HMR_8780No5)
   1.8519e-07 prot_Q86WU2 [extracellular] + pmet_HMR_8780 [cytosol] → 2 H+ [cytosol] + NADH [cytosol] + oxalate [cytosol]
   Genes: LDHD

41. (No6) (HMR_8780No6)
   4.6296e-06 prot_Q9BYZ2 [extracellular] + pmet_HMR_8780 [cytosol] → 2 H+ [cytosol] + NADH [cytosol] + oxalate [cytosol]
   Genes: LDHAL6B

42. (No1) (HMR_8782No1)
   H+ [cytosol] + hydroxypyruvate [cytosol] + NADH [cytosol] + 4.2735e-06 prot_Q9UBQ7 [extracellular] → glycerate [cytosol] + NAD+ [cytosol]
   Genes: GRHPR

43. Hydroxypyruvate Reductase (NADH) (arm) (arm_HPYRR2x)
   3 H+ + 2 hydroxypyruvate + NADH → pmet_HPYRR2x  (cytosol)
   Genes: (LDHB and LDHA) or LDHB or LDHA or LDHC or LDHAL6A or LDHD or LDHAL6B

44. Hydroxypyruvate Reductase (NADH) (No1) (HPYRR2xNo1)
   1.0415e-06 prot_P07195 [extracellular] + 1.0415e-06 prot_P00338 [extracellular] + pmet_HPYRR2x [cytosol] → NAD+ [cytosol] + 2 (S)-Glycerate [cytosol]
   Genes: LDHB and LDHA

45. Hydroxypyruvate Reductase (NADH) (No2) (HPYRR2xNo2)
   1.0415e-06 prot_P07195 [extracellular] + pmet_HPYRR2x [cytosol] → NAD+ [cytosol] + 2 (S)-Glycerate [cytosol]
   Genes: LDHB

46. Hydroxypyruvate Reductase (NADH) (No3) (HPYRR2xNo3)
   1.0415e-06 prot_P00338 [extracellular] + pmet_HPYRR2x [cytosol] → NAD+ [cytosol] + 2 (S)-Glycerate [cytosol]
   Genes: LDHA

47. Hydroxypyruvate Reductase (NADH) (No4) (HPYRR2xNo4)
   1.0415e-06 prot_P07864 [extracellular] + pmet_HPYRR2x [cytosol] → NAD+ [cytosol] + 2 (S)-Glycerate [cytosol]
   Genes: LDHC

48. Hydroxypyruvate Reductase (NADH) (No5) (HPYRR2xNo5)
   1.0415e-06 prot_Q6ZMR3 [extracellular] + pmet_HPYRR2x [cytosol] → NAD+ [cytosol] + 2 (S)-Glycerate [cytosol]
   Genes: LDHAL6A

49. Hydroxypyruvate Reductase (NADH) (No6) (HPYRR2xNo6)
   1.8519e-07 prot_Q86WU2 [extracellular] + pmet_HPYRR2x [cytosol] → NAD+ [cytosol] + 2 (S)-Glycerate [cytosol]
   Genes: LDHD

50. Hydroxypyruvate Reductase (NADH) (No7) (HPYRR2xNo7)
   1.0415e-06 prot_Q9BYZ2 [extracellular] + pmet_HPYRR2x [cytosol] → NAD+ [cytosol] + 2 (S)-Glycerate [cytosol]
   Genes: LDHAL6B

51. Malate Dehydrogenase, Peroxisomal (MDHx)
   NAD+ + malate → H+ + NADH + OAA  (peroxisome)

52. Malate Dehydrogenase, Peroxisomal (reversible) (MDHx_REV)
   H+ + NADH + OAA → NAD+ + malate  (peroxisome)

53. (arm) (arm_HMR_0710)
   isocitrate + NADP+ → pmet_HMR_0710  (cytosol)
   Genes: IDH1 or IDH2

54. (No1) (HMR_0710No1)
   pmet_HMR_0710 [cytosol] + 4.7646e-06 prot_O75874 [extracellular] → AKG [cytosol] + CO2 [cytosol] + NADPH [cytosol]
   Genes: IDH1

55. (No2) (HMR_0710No2)
   pmet_HMR_0710 [cytosol] + 4.7646e-06 prot_P48735 [extracellular] → AKG [cytosol] + CO2 [cytosol] + NADPH [cytosol]
   Genes: IDH2

56. (arm) (arm_HMR_3787)
   acetoacetate + succinyl-CoA → pmet_HMR_3787  (mitochondria)
   Genes: OXCT1 or OXCT2

57. (No1) (HMR_3787No1)
   pmet_HMR_3787 [mitochondria] + 2.8258e-06 prot_P55809 [extracellular] → acetoacetyl-CoA [mitochondria] + succinate [mitochondria]
   Genes: OXCT1

58. (arm) (arm_HMR_4147)
   CoA + GTP + succinate → pmet_HMR_4147  (mitochondria)
   Genes: (SUCLG1 and SUCLG2) or (SUCLA2 and SUCLG1)

59. (No1) (HMR_4147No1)
   1.6947e-05 prot_P53597 [extracellular] + 1.6947e-05 prot_Q96I99 [extracellular] + pmet_HMR_4147 [mitochondria] → GDP [mitochondria] + Pi [mitochondria] + succinyl-CoA [mitochondria]
   Genes: SUCLG1 and SUCLG2

60. (arm) (arm_HMR_4152)
   ADP + Pi + succinyl-CoA → pmet_HMR_4152  (mitochondria)
   Genes: (SUCLG1 and SUCLG2) or (SUCLA2 and SUCLG1)

61. (No1) (HMR_4152No1)
   1.6947e-05 prot_P53597 [extracellular] + 1.6947e-05 prot_Q96I99 [extracellular] + pmet_HMR_4152 [mitochondria] → ATP [mitochondria] + CoA [mitochondria] + succinate [mitochondria]
   Genes: SUCLG1 and SUCLG2

62. (reversible) (arm) (arm_HMR_4152_REV)
   ATP + CoA + succinate → pmet_HMR_4152_REV  (mitochondria)
   Genes: (SUCLG1 and SUCLG2) or (SUCLA2 and SUCLG1)

63. (reversible) (No1) (HMR_4152_REVNo1)
   1.6947e-05 prot_P53597 [extracellular] + 1.6947e-05 prot_Q96I99 [extracellular] + pmet_HMR_4152_REV [mitochondria] → ADP [mitochondria] + Pi [mitochondria] + succinyl-CoA [mitochondria]
   Genes: SUCLG1 and SUCLG2

64. (reversible) (arm) (arm_HMR_4147_REV)
   GDP + Pi + succinyl-CoA → pmet_HMR_4147_REV  (mitochondria)
   Genes: (SUCLG1 and SUCLG2) or (SUCLA2 and SUCLG1)

65. (reversible) (No1) (HMR_4147_REVNo1)
   1.6947e-05 prot_P53597 [extracellular] + 1.6947e-05 prot_Q96I99 [extracellular] + pmet_HMR_4147_REV [mitochondria] → CoA [mitochondria] + GTP [mitochondria] + succinate [mitochondria]
   Genes: SUCLG1 and SUCLG2

66. (reversible) (No1) (HMR_4652_REVNo1)
   succinate [mitochondria] + ubiquinone [mitochondria] + 1.6633e-06 prot_O14521 [extracellular] + 1.6633e-06 prot_P21912 [extracellular] + 1.6633e-06 prot_P31040 [extracellular] + 1.6633e-06 prot_Q99643 [extracellular] → fumarate [mitochondria] + ubiquinol [mitochondria]
   Genes: SDHA and SDHB and SDHC and SDHD

67. (No1) (HMR_4410No1)
   fumarate [mitochondria] + H2O [mitochondria] + 1.3603e-06 prot_P07954 [extracellular] → malate [mitochondria]
   Genes: FH

68. (reversible) (No1) (HMR_4141_REVNo1)
   malate [mitochondria] + NAD+ [mitochondria] + 1.1111e-06 prot_P40926 [extracellular] → H+ [mitochondria] + NADH [mitochondria] + OAA [mitochondria]
   Genes: MDH2

69. (No1) (HMR_4141No1)
   H+ [mitochondria] + NADH [mitochondria] + OAA [mitochondria] + 3.5251e-08 prot_P40926 [extracellular] → malate [mitochondria] + NAD+ [mitochondria]
   Genes: MDH2

70. (reversible) (No1) (HMR_4410_REVNo1)
   malate [mitochondria] + 5.144e-07 prot_P07954 [extracellular] → fumarate [mitochondria] + H2O [mitochondria]
   Genes: FH

71. (No1) (HMR_4652No1)
   fumarate [mitochondria] + ubiquinol [mitochondria] + 3.4897e-06 prot_O14521 [extracellular] + 3.4897e-06 prot_P21912 [extracellular] + 3.4897e-06 prot_P31040 [extracellular] + 3.4897e-06 prot_Q99643 [extracellular] → succinate [mitochondria] + ubiquinone [mitochondria]
   Genes: SDHA and SDHB and SDHC and SDHD

72. (reversible) (No1) (HMR_8743_REVNo1)
   FAD [mitochondria] + succinate [mitochondria] + 1.6633e-06 prot_O14521 [extracellular] + 1.6633e-06 prot_P21912 [extracellular] + 1.6633e-06 prot_P31040 [extracellular] + 1.6633e-06 prot_Q99643 [extracellular] → FADH2 [mitochondria] + fumarate [mitochondria]
   Genes: SDHA and SDHB and SDHC and SDHD

73. (No1) (HMR_8743No1)
   FADH2 [mitochondria] + fumarate [mitochondria] + 3.4897e-06 prot_O14521 [extracellular] + 3.4897e-06 prot_P21912 [extracellular] + 3.4897e-06 prot_P31040 [extracellular] + 3.4897e-06 prot_Q99643 [extracellular] → FAD [mitochondria] + succinate [mitochondria]
   Genes: SDHA and SDHB and SDHC and SDHD

74. (reversible) (No1) (HMR_4145_REVNo1)
   acetyl-CoA [mitochondria] + H2O [mitochondria] + OAA [mitochondria] + 1.6633e-06 prot_O75390 [extracellular] → citrate [mitochondria] + CoA [mitochondria] + H+ [mitochondria]
   Genes: CS

75. (No1) (HMR_4145No1)
   citrate [mitochondria] + CoA [mitochondria] + H+ [mitochondria] + 1.6633e-06 prot_O75390 [extracellular] → acetyl-CoA [mitochondria] + H2O [mitochondria] + OAA [mitochondria]
   Genes: CS

76. (arm) (arm_HMR_4456)
   citrate → pmet_HMR_4456  (mitochondria)
   Genes: ACO2 or ACO1

77. (No1) (HMR_4456No1)
   pmet_HMR_4456 [mitochondria] + 5.2411e-05 prot_Q99798 [extracellular] → isocitrate [mitochondria]
   Genes: ACO2

78. (arm) (arm_HMR_3957)
   isocitrate + NAD+ → pmet_HMR_3957  (mitochondria)
   Genes: IDH3G or IDH3B or IDH3A

79. (No1) (HMR_3957No1)
   pmet_HMR_3957 [mitochondria] + 9.2593e-06 prot_P51553 [extracellular] → AKG [mitochondria] + CO2 [mitochondria] + NADH [mitochondria]
   Genes: IDH3G

80. (arm) (arm_HMR_4209)
   AKG + H+ + thiamin-PP → pmet_HMR_4209  (mitochondria)
   Genes: OGDH or DHTKD1 or OGDHL

81. (No1) (HMR_4209No1)
   0.00020281 prot_Q02218 [extracellular] + pmet_HMR_4209 [mitochondria] → 3-carboxy-1-hydroxypropyl-ThPP [mitochondria] + CO2 [mitochondria]
   Genes: OGDH

82. (arm) (arm_HMR_6413)
   3-carboxy-1-hydroxypropyl-ThPP + lipoamide → pmet_HMR_6413  (mitochondria)
   Genes: OGDH or DHTKD1 or OGDHL

83. (No1) (HMR_6413No1)
   0.00020281 prot_Q02218 [extracellular] + pmet_HMR_6413 [mitochondria] → S-succinyldihydrolipoamide [mitochondria] + thiamin-PP [mitochondria]
   Genes: OGDH

84. (No1) (HMR_6414No1)
   CoA [mitochondria] + S-succinyldihydrolipoamide [mitochondria] + 9.4162e-06 prot_P36957 [extracellular] → dihydrolipoamide [mitochondria] + succinyl-CoA [mitochondria]
   Genes: DLST

85. (reversible) (No1) (HMR_6414_REVNo1)
   dihydrolipoamide [mitochondria] + succinyl-CoA [mitochondria] + 0.00042215 prot_P36957 [extracellular] → CoA [mitochondria] + S-succinyldihydrolipoamide [mitochondria]
   Genes: DLST

86. (No2) (HMR_6413No2)
   0.00020281 prot_Q96HY7 [extracellular] + pmet_HMR_6413 [mitochondria] → S-succinyldihydrolipoamide [mitochondria] + thiamin-PP [mitochondria]
   Genes: DHTKD1

87. (No3) (HMR_6413No3)
   3.9739e-06 prot_Q9ULD0 [extracellular] + pmet_HMR_6413 [mitochondria] → S-succinyldihydrolipoamide [mitochondria] + thiamin-PP [mitochondria]
   Genes: OGDHL

88. (No2) (HMR_4209No2)
   0.00020281 prot_Q96HY7 [extracellular] + pmet_HMR_4209 [mitochondria] → 3-carboxy-1-hydroxypropyl-ThPP [mitochondria] + CO2 [mitochondria]
   Genes: DHTKD1

89. (No3) (HMR_4209No3)
   3.9739e-06 prot_Q9ULD0 [extracellular] + pmet_HMR_4209 [mitochondria] → 3-carboxy-1-hydroxypropyl-ThPP [mitochondria] + CO2 [mitochondria]
   Genes: OGDHL

90. (No1) (HMR_5297No1)
   AKG [mitochondria] + CoA [mitochondria] + NAD+ [mitochondria] + 4.8393e-07 prot_P09622 [extracellular] + 4.8393e-07 prot_P36957 [extracellular] + 4.8393e-07 prot_Q02218 [extracellular] → CO2 [mitochondria] + NADH [mitochondria] + succinyl-CoA [mitochondria]
   Genes: DLD and OGDH and DLST

91. (arm) (arm_HMR_6411)
   AKG + H+ + lipoamide → pmet_HMR_6411  (mitochondria)
   Genes: OGDH or DHTKD1 or OGDHL

92. (No1) (HMR_6411No1)
   0.00020281 prot_Q02218 [extracellular] + pmet_HMR_6411 [mitochondria] → CO2 [mitochondria] + S-succinyldihydrolipoamide [mitochondria]
   Genes: OGDH

93. (No2) (HMR_6411No2)
   0.00020281 prot_Q96HY7 [extracellular] + pmet_HMR_6411 [mitochondria] → CO2 [mitochondria] + S-succinyldihydrolipoamide [mitochondria]
   Genes: DHTKD1

94. (No3) (HMR_6411No3)
   3.9739e-06 prot_Q9ULD0 [extracellular] + pmet_HMR_6411 [mitochondria] → CO2 [mitochondria] + S-succinyldihydrolipoamide [mitochondria]
   Genes: OGDHL

95. (No2) (HMR_3957No2)
   pmet_HMR_3957 [mitochondria] + 9.2593e-06 prot_O43837 [extracellular] → AKG [mitochondria] + CO2 [mitochondria] + NADH [mitochondria]
   Genes: IDH3B

96. (No3) (HMR_3957No3)
   pmet_HMR_3957 [mitochondria] + 9.2593e-06 prot_P50213 [extracellular] → AKG [mitochondria] + CO2 [mitochondria] + NADH [mitochondria]
   Genes: IDH3A

97. (arm) (arm_HMR_3958)
   isocitrate + NADP+ → pmet_HMR_3958  (mitochondria)
   Genes: IDH1 or IDH2

98. (No1) (HMR_3958No1)
   4.7646e-06 prot_O75874 [extracellular] + pmet_HMR_3958 [mitochondria] → AKG [mitochondria] + CO2 [mitochondria] + NADPH [mitochondria]
   Genes: IDH1

99. (No2) (HMR_3958No2)
   4.7646e-06 prot_P48735 [extracellular] + pmet_HMR_3958 [mitochondria] → AKG [mitochondria] + CO2 [mitochondria] + NADPH [mitochondria]
   Genes: IDH2

100. (reversible) (arm) (arm_HMR_4456_REV)
   isocitrate → pmet_HMR_4456_REV  (mitochondria)
   Genes: ACO2 or ACO1

101. (reversible) (No1) (HMR_4456_REVNo1)
   0.00025253 prot_Q99798 [extracellular] + pmet_HMR_4456_REV [mitochondria] → citrate [mitochondria]
   Genes: ACO2

102. (No1) (HMR_5294No1)
   citrate [mitochondria] + 1.7253e-06 prot_Q8N0X4 [extracellular] → acetate [mitochondria] + OAA [mitochondria]
   Genes: CLYBL

103. (reversible) (arm) (arm_HMR_4458_REV)
   citrate → pmet_HMR_4458_REV  (mitochondria)
   Genes: ACO2 or ACO1

104. (reversible) (No1) (HMR_4458_REVNo1)
   5.2411e-05 prot_Q99798 [extracellular] + pmet_HMR_4458_REV [mitochondria] → cis-aconitate [mitochondria] + H2O [mitochondria]
   Genes: ACO2

105. (arm) (arm_HMR_4458)
   cis-aconitate + H2O → pmet_HMR_4458  (mitochondria)
   Genes: ACO2 or ACO1

106. (No1) (HMR_4458No1)
   8.4175e-05 prot_Q99798 [extracellular] + pmet_HMR_4458 [mitochondria] → citrate [mitochondria]
   Genes: ACO2

107. (No2) (HMR_4458No2)
   8.4175e-05 prot_P21399 [extracellular] + pmet_HMR_4458 [mitochondria] → citrate [mitochondria]
   Genes: ACO1

108. (arm) (arm_HMR_4589)
   cis-aconitate + H2O → pmet_HMR_4589  (mitochondria)
   Genes: ACO2 or ACO1

109. (No1) (HMR_4589No1)
   8.4175e-05 prot_Q99798 [extracellular] + pmet_HMR_4589 [mitochondria] → isocitrate [mitochondria]
   Genes: ACO2

110. (reversible) (arm) (arm_HMR_4586_REV)
   isocitrate + NADP+ → pmet_HMR_4586_REV  (mitochondria)
   Genes: IDH1 or IDH2

111. (reversible) (No1) (HMR_4586_REVNo1)
   4.7646e-06 prot_O75874 [extracellular] + pmet_HMR_4586_REV [mitochondria] → H+ [mitochondria] + NADPH [mitochondria] + oxalosuccinate [mitochondria]
   Genes: IDH1

112. (arm) (arm_HMR_4112)
   H+ + oxalosuccinate → pmet_HMR_4112  (mitochondria)
   Genes: IDH1 or IDH2

113. (No1) (HMR_4112No1)
   4.7646e-06 prot_O75874 [extracellular] + pmet_HMR_4112 [mitochondria] → AKG [mitochondria] + CO2 [mitochondria]
   Genes: IDH1

114. (No2) (HMR_4112No2)
   4.7646e-06 prot_P48735 [extracellular] + pmet_HMR_4112 [mitochondria] → AKG [mitochondria] + CO2 [mitochondria]
   Genes: IDH2

115. (arm) (arm_HMR_4586)
   H+ + NADPH + oxalosuccinate → pmet_HMR_4586  (mitochondria)
   Genes: IDH1 or IDH2

116. (No1) (HMR_4586No1)
   4.7646e-06 prot_O75874 [extracellular] + pmet_HMR_4586 [mitochondria] → isocitrate [mitochondria] + NADP+ [mitochondria]
   Genes: IDH1

117. (reversible) (arm) (arm_HMR_4588_REV)
   isocitrate + NAD+ → pmet_HMR_4588_REV  (mitochondria)
   Genes: IDH1 or IDH2

118. (reversible) (No1) (HMR_4588_REVNo1)
   4.7646e-06 prot_O75874 [extracellular] + pmet_HMR_4588_REV [mitochondria] → H+ [mitochondria] + NADH [mitochondria] + oxalosuccinate [mitochondria]
   Genes: IDH1

119. (arm) (arm_HMR_4588)
   H+ + NADH + oxalosuccinate → pmet_HMR_4588  (mitochondria)
   Genes: IDH1 or IDH2

120. (No1) (HMR_4588No1)
   4.7646e-06 prot_O75874 [extracellular] + pmet_HMR_4588 [mitochondria] → isocitrate [mitochondria] + NAD+ [mitochondria]
   Genes: IDH1

121. (reversible) (arm) (arm_HMR_4589_REV)
   isocitrate → pmet_HMR_4589_REV  (mitochondria)
   Genes: ACO2 or ACO1

122. (reversible) (No1) (HMR_4589_REVNo1)
   0.00025253 prot_Q99798 [extracellular] + pmet_HMR_4589_REV [mitochondria] → cis-aconitate [mitochondria] + H2O [mitochondria]
   Genes: ACO2

123. (reversible) (No2) (HMR_4589_REVNo2)
   0.00025253 prot_P21399 [extracellular] + pmet_HMR_4589_REV [mitochondria] → cis-aconitate [mitochondria] + H2O [mitochondria]
   Genes: ACO1

124. (No2) (HMR_4588No2)
   4.7646e-06 prot_P48735 [extracellular] + pmet_HMR_4588 [mitochondria] → isocitrate [mitochondria] + NAD+ [mitochondria]
   Genes: IDH2

125. (reversible) (No2) (HMR_4588_REVNo2)
   4.7646e-06 prot_P48735 [extracellular] + pmet_HMR_4588_REV [mitochondria] → H+ [mitochondria] + NADH [mitochondria] + oxalosuccinate [mitochondria]
   Genes: IDH2

126. (No2) (HMR_4586No2)
   4.7646e-06 prot_P48735 [extracellular] + pmet_HMR_4586 [mitochondria] → isocitrate [mitochondria] + NADP+ [mitochondria]
   Genes: IDH2

127. (reversible) (No2) (HMR_4586_REVNo2)
   4.7646e-06 prot_P48735 [extracellular] + pmet_HMR_4586_REV [mitochondria] → H+ [mitochondria] + NADPH [mitochondria] + oxalosuccinate [mitochondria]
   Genes: IDH2

128. (No2) (HMR_4589No2)
   8.4175e-05 prot_P21399 [extracellular] + pmet_HMR_4589 [mitochondria] → isocitrate [mitochondria]
   Genes: ACO1

129. (reversible) (No2) (HMR_4458_REVNo2)
   5.2411e-05 prot_P21399 [extracellular] + pmet_HMR_4458_REV [mitochondria] → cis-aconitate [mitochondria] + H2O [mitochondria]
   Genes: ACO1

130. (reversible) (No2) (HMR_4456_REVNo2)
   0.00025253 prot_P21399 [extracellular] + pmet_HMR_4456_REV [mitochondria] → citrate [mitochondria]
   Genes: ACO1

131. (No2) (HMR_4456No2)
   5.2411e-05 prot_P21399 [extracellular] + pmet_HMR_4456 [mitochondria] → isocitrate [mitochondria]
   Genes: ACO1

132. (reversible) (No2) (HMR_4147_REVNo2)
   1.382e-06 prot_P53597 [extracellular] + 1.382e-06 prot_Q9P2R7 [extracellular] + pmet_HMR_4147_REV [mitochondria] → CoA [mitochondria] + GTP [mitochondria] + succinate [mitochondria]
   Genes: SUCLA2 and SUCLG1

133. (reversible) (No2) (HMR_4152_REVNo2)
   3.9179e-06 prot_P53597 [extracellular] + 3.9179e-06 prot_Q9P2R7 [extracellular] + pmet_HMR_4152_REV [mitochondria] → ADP [mitochondria] + Pi [mitochondria] + succinyl-CoA [mitochondria]
   Genes: SUCLA2 and SUCLG1

134. (No2) (HMR_4152No2)
   1.382e-06 prot_P53597 [extracellular] + 1.382e-06 prot_Q9P2R7 [extracellular] + pmet_HMR_4152 [mitochondria] → ATP [mitochondria] + CoA [mitochondria] + succinate [mitochondria]
   Genes: SUCLA2 and SUCLG1

135. (No2) (HMR_4147No2)
   3.9179e-06 prot_P53597 [extracellular] + 3.9179e-06 prot_Q9P2R7 [extracellular] + pmet_HMR_4147 [mitochondria] → GDP [mitochondria] + Pi [mitochondria] + succinyl-CoA [mitochondria]
   Genes: SUCLA2 and SUCLG1

136. (No2) (HMR_3787No2)
   pmet_HMR_3787 [mitochondria] + 2.8258e-06 prot_Q9BYC2 [extracellular] → acetoacetyl-CoA [mitochondria] + succinate [mitochondria]
   Genes: OXCT2

137. (arm) (arm_HMR_4111)
   H+ + oxalosuccinate → pmet_HMR_4111  (cytosol)
   Genes: IDH1 or IDH2

138. (No1) (HMR_4111No1)
   4.7646e-06 prot_O75874 [extracellular] + pmet_HMR_4111 [cytosol] → AKG [cytosol] + CO2 [cytosol]
   Genes: IDH1

139. (No2) (HMR_4111No2)
   4.7646e-06 prot_P48735 [extracellular] + pmet_HMR_4111 [cytosol] → AKG [cytosol] + CO2 [cytosol]
   Genes: IDH2

140. (arm) (arm_HMR_4113)
   H+ + oxalosuccinate → pmet_HMR_4113  (peroxisome)
   Genes: IDH1 or IDH2

141. (No1) (HMR_4113No1)
   4.7646e-06 prot_O75874 [extracellular] + pmet_HMR_4113 [peroxisome] → AKG [peroxisome] + CO2 [peroxisome]
   Genes: IDH1

142. (No2) (HMR_4113No2)
   4.7646e-06 prot_P48735 [extracellular] + pmet_HMR_4113 [peroxisome] → AKG [peroxisome] + CO2 [peroxisome]
   Genes: IDH2

143. (arm) (arm_HMR_4139)
   H+ + NADH + OAA → pmet_HMR_4139  (cytosol)
   Genes: MDH1 or MDH1B

144. (No1) (HMR_4139No1)
   3.5251e-08 prot_P40925 [extracellular] + pmet_HMR_4139 [cytosol] → malate [cytosol] + NAD+ [cytosol]
   Genes: MDH1

145. (reversible) (arm) (arm_HMR_4139_REV)
   malate + NAD+ → pmet_HMR_4139_REV  (cytosol)
   Genes: MDH1 or MDH1B

146. (reversible) (No1) (HMR_4139_REVNo1)
   1.1111e-06 prot_P40925 [extracellular] + pmet_HMR_4139_REV [cytosol] → H+ [cytosol] + NADH [cytosol] + OAA [cytosol]
   Genes: MDH1

147. (reversible) (No2) (HMR_4139_REVNo2)
   1.5288e-07 prot_Q5I0G3 [extracellular] + pmet_HMR_4139_REV [cytosol] → H+ [cytosol] + NADH [cytosol] + OAA [cytosol]
   Genes: MDH1B

148. (reversible) (No1) (HMR_4408_REVNo1)
   malate [cytosol] + 5.144e-07 prot_P07954 [extracellular] → fumarate [cytosol] + H2O [cytosol]
   Genes: FH

149. (No1) (HMR_4408No1)
   fumarate [cytosol] + H2O [cytosol] + 1.3603e-06 prot_P07954 [extracellular] → malate [cytosol]
   Genes: FH

150. (No2) (HMR_4139No2)
   5.4466e-07 prot_Q5I0G3 [extracellular] + pmet_HMR_4139 [cytosol] → malate [cytosol] + NAD+ [cytosol]
   Genes: MDH1B

151. (No1) (HMR_4149No1)
   ATP [cytosol] + citrate [cytosol] + CoA [cytosol] + 1.7361e-05 prot_P53396 [extracellular] → acetyl-CoA [cytosol] + ADP [cytosol] + OAA [cytosol] + Pi [cytosol]
   Genes: ACLY

152. (arm) (arm_HMR_4454)
   citrate → pmet_HMR_4454  (cytosol)
   Genes: ACO1 or IREB2

153. (No1) (HMR_4454No1)
   pmet_HMR_4454 [cytosol] + 5.2411e-05 prot_P21399 [extracellular] → isocitrate [cytosol]
   Genes: ACO1

154. (reversible) (arm) (arm_HMR_4454_REV)
   isocitrate → pmet_HMR_4454_REV  (cytosol)
   Genes: ACO1 or IREB2

155. (reversible) (No1) (HMR_4454_REVNo1)
   0.00025253 prot_P21399 [extracellular] + pmet_HMR_4454_REV [cytosol] → citrate [cytosol]
   Genes: ACO1

156. Citrate Lyase (No1) (CITLNo1)
   citrate [cytosol] + 1.7253e-06 prot_Q8N0X4 [extracellular] → acetate [cytosol] + OAA [cytosol]
   Genes: CLYBL

157. (reversible) (No2) (HMR_4454_REVNo2)
   0.00025253 prot_P48200 [extracellular] + pmet_HMR_4454_REV [cytosol] → citrate [cytosol]
   Genes: IREB2

158. (reversible) (arm) (arm_HMR_4585_REV)
   isocitrate + NADP+ → pmet_HMR_4585_REV  (cytosol)
   Genes: IDH1 or IDH2

159. (reversible) (No1) (HMR_4585_REVNo1)
   4.7646e-06 prot_O75874 [extracellular] + pmet_HMR_4585_REV [cytosol] → H+ [cytosol] + NADPH [cytosol] + oxalosuccinate [cytosol]
   Genes: IDH1

160. (arm) (arm_HMR_4585)
   H+ + NADPH + oxalosuccinate → pmet_HMR_4585  (cytosol)
   Genes: IDH1 or IDH2

161. (No1) (HMR_4585No1)
   4.7646e-06 prot_O75874 [extracellular] + pmet_HMR_4585 [cytosol] → isocitrate [cytosol] + NADP+ [cytosol]
   Genes: IDH1

162. (No2) (HMR_4585No2)
   4.7646e-06 prot_P48735 [extracellular] + pmet_HMR_4585 [cytosol] → isocitrate [cytosol] + NADP+ [cytosol]
   Genes: IDH2

163. (reversible) (No2) (HMR_4585_REVNo2)
   4.7646e-06 prot_P48735 [extracellular] + pmet_HMR_4585_REV [cytosol] → H+ [cytosol] + NADPH [cytosol] + oxalosuccinate [cytosol]
   Genes: IDH2

164. (No2) (HMR_4454No2)
   pmet_HMR_4454 [cytosol] + 5.2411e-05 prot_P48200 [extracellular] → isocitrate [cytosol]
   Genes: IREB2

165. (arm) (arm_HMR_4587)
   H+ + NADPH + oxalosuccinate → pmet_HMR_4587  (peroxisome)
   Genes: IDH1 or IDH2

166. (No1) (HMR_4587No1)
   4.7646e-06 prot_O75874 [extracellular] + pmet_HMR_4587 [peroxisome] → isocitrate [peroxisome] + NADP+ [peroxisome]
   Genes: IDH1

167. (reversible) (arm) (arm_HMR_4587_REV)
   isocitrate + NADP+ → pmet_HMR_4587_REV  (peroxisome)
   Genes: IDH1 or IDH2

168. (reversible) (No1) (HMR_4587_REVNo1)
   4.7646e-06 prot_O75874 [extracellular] + pmet_HMR_4587_REV [peroxisome] → H+ [peroxisome] + NADPH [peroxisome] + oxalosuccinate [peroxisome]
   Genes: IDH1

169. (reversible) (No2) (HMR_4587_REVNo2)
   4.7646e-06 prot_P48735 [extracellular] + pmet_HMR_4587_REV [peroxisome] → H+ [peroxisome] + NADPH [peroxisome] + oxalosuccinate [peroxisome]
   Genes: IDH2

170. (No2) (HMR_4587No2)
   4.7646e-06 prot_P48735 [extracellular] + pmet_HMR_4587 [peroxisome] → isocitrate [peroxisome] + NADP+ [peroxisome]
   Genes: IDH2

Genes: IDH1, IDH2, OXCT1, OXCT2, IDH3G, IDH3B, IDH3A, MDH1, MDH1B, MDH2, CS, SUCLG1, SUCLG2, SUCLA2, ACLY, OGDH, DHTKD1, OGDHL, FH, ACO1, IREB2, ACO2, GRHPR, SDHA, SDHB, SDHC, SDHD, CLYBL, DLD, DLST, HAO1, HAO2, KHK, ALDOC, ALDOB, ALDOA, LOC112694756, ALDH3B1, ALDH3A2, ALDH3A1, ALDH3B2, ALDH9A1, ALDH7A1, ALDH1A3, ALDH2, ALDH1B1, LDHB, UEVLD, LDHC, LDHAL6A, LDHD, LDHAL6B, LDHA